One subsystem of blankName (saracardoso/Metabolic_Models), a genome-scale metabolic model of Homo sapiens: 169 reactions and 205 genes (part 2 of 2).

83. MAR01165, EC 1.1.1.35, 1.1.1.211
   3(S),12(R)-dihydroxy-5-oxo-eicosa-(8E,10E,14Z)-trienoyl-CoA + NAD+ => 3,5-dioxo-12(R)-hydroxy-eicosa-(8E,10E,14Z)-trienoyl-CoA + H+ + NADH  (mitochondria)
   Genes: HSD17B10 and HADHA and HADH
   Evidence: PMID 7649996

84. MAR01167, EC 2.3.1.16, 1.1.1.211
   3,5-dioxo-12(R)-hydroxy-eicosa-(8E,10E,14Z)-trienoyl-CoA + CoA => 3-oxo-10(R)-hydroxy-octadeca-(6E,8E,12Z)-trienoyl-CoA + acetyl-CoA  (mitochondria)
   Genes: HADHA and HADHB and ACAA2
   Evidence: PMID 7649996

85. MAR01170, EC 3.1.2.2
   3-oxo-10(R)-hydroxy-octadeca-(6E,8E,12Z)-trienoyl-CoA + H2O => 3-oxo-10(R)-hydroxy-octadeca-(6E,8E,12Z)-trienoate + CoA + H+  (mitochondria)
   Genes: ACOT7 or ACOT2 or BAAT or ACOT4 or ACOT1 or ACOT6
   Evidence: PMID 11673457

86. MAR01162, EC 1.3.3.6
   5-oxo-12(R)-hydroxy-eicosa-(8E,10E,14Z)-trienoyl-CoA + O2 => 5-oxo-12(R)-hydroxy-eicosa-(2E,8E,10E,14Z)-tetraenoyl-CoA + H2O2  (peroxisome)
   Genes: ACOX3 or ACOX1
   Evidence: PMID 7649996

87. MAR01164, EC 4.2.1.17
   5-oxo-12(R)-hydroxy-eicosa-(2E,8E,10E,14Z)-tetraenoyl-CoA + H2O => 3(S),12(R)-dihydroxy-5-oxo-eicosa-(8E,10E,14Z)-trienoyl-CoA  (peroxisome)
   Genes: HADHA and EHHADH and ECI1 and ECI2
   Evidence: PMID 7649996

88. MAR01166, EC 1.1.1.35, 1.1.1.211
   3(S),12(R)-dihydroxy-5-oxo-eicosa-(8E,10E,14Z)-trienoyl-CoA + NAD+ => 3,5-dioxo-12(R)-hydroxy-eicosa-(8E,10E,14Z)-trienoyl-CoA + H+ + NADH  (peroxisome)
   Genes: ACAA1 and EHHADH and HSD17B4
   Evidence: PMID 7649996

89. MAR01168, EC 2.3.1.16
   3,5-dioxo-12(R)-hydroxy-eicosa-(8E,10E,14Z)-trienoyl-CoA + CoA => 3-oxo-10(R)-hydroxy-octadeca-(6E,8E,12Z)-trienoyl-CoA + acetyl-CoA  (peroxisome)
   Genes: ACAA1 and MYO5B
   Evidence: PMID 7649996

90. MAR01171, EC 3.1.2.2
   3-oxo-10(R)-hydroxy-octadeca-(6E,8E,12Z)-trienoyl-CoA + H2O => 3-oxo-10(R)-hydroxy-octadeca-(6E,8E,12Z)-trienoate + CoA + H+  (peroxisome)
   Genes: ACOT7 or ACOT2 or BAAT or ACOT4 or ACOT1 or ACOT6
   Evidence: PMID 11673457

91. MAR01186
   5-oxo-(6E)-12-epi-LTB4 <=> 5-oxo-12-HETE  (cytosol)
   Evidence: PMID 1326548, 7929234

92. MAR01190, EC 1.1.1.184
   5-oxo-(6E)-12-epi-LTB4 + H+ + NADPH <=> 6-trans-12-epi-LTB4 + NADP+  (cytosol)
   Genes: DHRS4 or CBR1 or CBR3
   Evidence: PMID 9694844

93. MAR01191, EC 1.1.1.184
   5-oxo-(6E)-12-epi-LTB4 + H+ + NADPH <=> 6-trans-12-epi-LTB4 + NADP+  (mitochondria)
   Genes: DHRS4 or CBR1 or CBR3
   Evidence: PMID 9694844

94. MAR01192, EC 1.1.1.184
   5-oxo-(6E)-12-epi-LTB4 + H+ + NADPH <=> 6-trans-12-epi-LTB4 + NADP+  (peroxisome)
   Genes: DHRS4 or CBR1 or CBR3
   Evidence: PMID 9694844

95. MAR01193, EC 1.14.14.1
   5-oxo-(6E)-12-epi-LTB4 + H+ + NADPH <=> 6,7-dihydro-5-oxo-12-epi-LTB4 + NADP+  (cytosol)
   Genes: CYP3A43 or CYP2D6 or CYP3A5 or CYP2C18 or CYP2E1 or CYP2J2 or CYP19A1 or CYP1B1 or CYP2C9 or CYP2C8 or CYP1A1 or CYP1A2 or CYP4B1 or CYP2U1 or CYP3A4 or CYP3A7 or CYP2C19 or CYP2S1 or CYP4F11 or CYP4Z1 or CYP4F12 or CYP4X1 or CYP4F8 or CYP2B6 or CYP2F1 or CYP2A13 or CYP2A7 or CYP2A6 or CYP3A7-CYP3A51P
   Evidence: PMID 9694844

96. MAR01197
   6,7-dihydro-12-epi-LTB4 + NADP+ <=> 6,7-dihydro-5-oxo-12-epi-LTB4 + H+ + NADPH  (cytosol)

97. MAR01200, EC 6.2.1.3
   5-oxo-12(S)-hydroxy-eicosa-(8E,10E,14Z)-trienoyl-CoA + AMP + PPi <=> 6,7-dihydro-5-oxo-12-epi-LTB4 + ATP + CoA  (cytosol)
   Genes: ACSL4 or ACSBG1 or ACSL3 or ACSBG2 or SLC27A2 or ACSL1 or ACSL6 or ACSL5 or MEIKIN
   Evidence: PMID 9784915

98. MAR01194, EC 1.14.14.1
   5-oxo-(6E)-12-epi-LTB4 + H+ + NADPH <=> 6,7-dihydro-5-oxo-12-epi-LTB4 + NADP+  (mitochondria)
   Genes: CYP3A43 or CYP2D6 or CYP3A5 or CYP2C18 or CYP2E1 or CYP2J2 or CYP19A1 or CYP1B1 or CYP2C9 or CYP2C8 or CYP1A1 or CYP1A2 or CYP4B1 or CYP2U1 or CYP3A4 or CYP3A7 or CYP2C19 or CYP2S1 or CYP4F11 or CYP4Z1 or CYP4F12 or CYP4X1 or CYP4F8 or CYP2B6 or CYP2F1 or CYP2A13 or CYP2A7 or CYP2A6 or CYP3A7-CYP3A51P
   Evidence: PMID 9694844

99. MAR01198
   6,7-dihydro-12-epi-LTB4 + NADP+ <=> 6,7-dihydro-5-oxo-12-epi-LTB4 + H+ + NADPH  (mitochondria)

100. MAR01201, EC 6.2.1.3
   5-oxo-12(S)-hydroxy-eicosa-(8E,10E,14Z)-trienoyl-CoA + AMP + PPi <=> 6,7-dihydro-5-oxo-12-epi-LTB4 + ATP + CoA  (mitochondria)
   Genes: ACSL4 or ACSBG1 or ACSL3 or ACSBG2 or SLC27A2 or ACSL1 or ACSL6 or ACSL5 or MEIKIN
   Evidence: PMID 9784915

101. MAR01195, EC 1.14.14.1
   5-oxo-(6E)-12-epi-LTB4 + H+ + NADPH <=> 6,7-dihydro-5-oxo-12-epi-LTB4 + NADP+  (endoplasmic reticulum)
   Genes: CYP3A43 or CYP2D6 or CYP3A5 or CYP2C18 or CYP2E1 or CYP2J2 or CYP19A1 or CYP1B1 or CYP2C9 or CYP2C8 or CYP1A1 or CYP1A2 or CYP4B1 or CYP2U1 or CYP3A4 or CYP3A7 or CYP2C19 or CYP2S1 or CYP4F11 or CYP4Z1 or CYP4F12 or CYP4X1 or CYP4F8 or CYP2B6 or CYP2F1 or CYP2A13 or CYP2A7 or CYP2A6 or CYP3A7-CYP3A51P
   Evidence: PMID 9694844

102. MAR01202, EC 6.2.1.3
   5-oxo-12(S)-hydroxy-eicosa-(8E,10E,14Z)-trienoyl-CoA + AMP + PPi <=> 6,7-dihydro-5-oxo-12-epi-LTB4 + ATP + CoA  (endoplasmic reticulum)
   Genes: ACSL4 or ACSBG1 or ACSL3 or ACSBG2 or SLC27A2 or ACSL1 or ACSL6 or ACSL5 or MEIKIN
   Evidence: PMID 9784915

103. MAR01196, EC 1.14.14.1
   5-oxo-(6E)-12-epi-LTB4 + H+ + NADPH <=> 6,7-dihydro-5-oxo-12-epi-LTB4 + NADP+  (peroxisome)
   Genes: CYP3A43 or CYP2D6 or CYP3A5 or CYP2C18 or CYP2E1 or CYP2J2 or CYP19A1 or CYP1B1 or CYP2C9 or CYP2C8 or CYP1A1 or CYP1A2 or CYP4B1 or CYP2U1 or CYP3A4 or CYP3A7 or CYP2C19 or CYP2S1 or CYP4F11 or CYP4Z1 or CYP4F12 or CYP4X1 or CYP4F8 or CYP2B6 or CYP2F1 or CYP2A13 or CYP2A7 or CYP2A6 or CYP3A7-CYP3A51P
   Evidence: PMID 9694844

104. MAR01199
   6,7-dihydro-12-epi-LTB4 + NADP+ <=> 6,7-dihydro-5-oxo-12-epi-LTB4 + H+ + NADPH  (peroxisome)

105. MAR01203, EC 6.2.1.3
   5-oxo-12(S)-hydroxy-eicosa-(8E,10E,14Z)-trienoyl-CoA + AMP + PPi <=> 6,7-dihydro-5-oxo-12-epi-LTB4 + ATP + CoA  (peroxisome)
   Genes: ACSL4 or ACSBG1 or ACSL3 or ACSBG2 or SLC27A2 or ACSL1 or ACSL6 or ACSL5 or MEIKIN
   Evidence: PMID 9784915

106. MAR01204, EC 1.3.3.6
   5-oxo-12(S)-hydroxy-eicosa-(8E,10E,14Z)-trienoyl-CoA + O2 => 5-oxo-12(S)-hydroxy-eicosa-(2E,8E,10E,14Z)-tetraenoyl-CoA + H2O2  (mitochondria)
   Genes: ACOX3 or ACOX1
   Evidence: PMID 7649996

107. MAR01206, EC 4.2.1.17
   5-oxo-12(S)-hydroxy-eicosa-(2E,8E,10E,14Z)-tetraenoyl-CoA + H2O => 3(S),12(S)-dihydroxy-5-oxo-eicosa-(8E,10E,14Z)-trienoyl-CoA  (mitochondria)
   Genes: HADHA and EHHADH and ECHS1
   Evidence: PMID 7649996

108. MAR01208, EC 1.1.1.35, 1.1.1.211
   3(S),12(S)-dihydroxy-5-oxo-eicosa-(8E,10E,14Z)-trienoyl-CoA + NAD+ => 3,5-dioxo-12(S)-hydroxy-eicosa-(8E,10E,14Z)-trienoyl-CoA + H+ + NADH  (mitochondria)
   Genes: HSD17B10 and HADHA and HADH
   Evidence: PMID 7649996

109. MAR01210, EC 2.3.1.16, 1.1.1.211
   3,5-dioxo-12(S)-hydroxy-eicosa-(8E,10E,14Z)-trienoyl-CoA + CoA => 3-oxo-10(S)-hydroxy-octadeca-(6E,8E,12Z)-trienoyl-CoA + acetyl-CoA  (mitochondria)
   Genes: HADHA and HADHB and ACAA2
   Evidence: PMID 7649996

110. MAR01212, EC 3.1.2.2
   3-oxo-10(S)-hydroxy-octadeca-(6E,8E,12Z)-trienoyl-CoA + H2O => 3-oxo-10(S)-hydroxy-octadeca-(6E,8E,12Z)-trienoate + CoA + H+  (mitochondria)
   Genes: ACOT7 or ACOT2 or BAAT or ACOT4 or ACOT1 or ACOT6
   Evidence: PMID 11673457

111. MAR01205, EC 1.3.3.6
   5-oxo-12(S)-hydroxy-eicosa-(8E,10E,14Z)-trienoyl-CoA + O2 => 5-oxo-12(S)-hydroxy-eicosa-(2E,8E,10E,14Z)-tetraenoyl-CoA + H2O2  (peroxisome)
   Genes: ACOX3 or ACOX1
   Evidence: PMID 7649996

112. MAR01207, EC 4.2.1.17
   5-oxo-12(S)-hydroxy-eicosa-(2E,8E,10E,14Z)-tetraenoyl-CoA + H2O => 3(S),12(S)-dihydroxy-5-oxo-eicosa-(8E,10E,14Z)-trienoyl-CoA  (peroxisome)
   Genes: HADHA and EHHADH and ECI1 and ECI2
   Evidence: PMID 7649996

113. MAR01209, EC 1.1.1.35, 1.1.1.211
   3(S),12(S)-dihydroxy-5-oxo-eicosa-(8E,10E,14Z)-trienoyl-CoA + NAD+ => 3,5-dioxo-12(S)-hydroxy-eicosa-(8E,10E,14Z)-trienoyl-CoA + H+ + NADH  (peroxisome)
   Genes: ACAA1 and EHHADH and HSD17B4
   Evidence: PMID 7649996

114. MAR01211, EC 2.3.1.16
   3,5-dioxo-12(S)-hydroxy-eicosa-(8E,10E,14Z)-trienoyl-CoA + CoA => 3-oxo-10(S)-hydroxy-octadeca-(6E,8E,12Z)-trienoyl-CoA + acetyl-CoA  (peroxisome)
   Genes: ACAA1 and MYO5B
   Evidence: PMID 7649996

115. MAR01213, EC 3.1.2.2
   3-oxo-10(S)-hydroxy-octadeca-(6E,8E,12Z)-trienoyl-CoA + H2O => 3-oxo-10(S)-hydroxy-octadeca-(6E,8E,12Z)-trienoate + CoA + H+  (peroxisome)
   Genes: ACOT7 or ACOT2 or BAAT or ACOT4 or ACOT1 or ACOT6
   Evidence: PMID 11673457

116. MAR01245, EC 1.1.1.184
   20-COOH-10,11-dihydro-LTB4 + NADP+ => 20-COOH-LTB4 + H+ + NADPH  (mitochondria)
   Genes: DHRS4 or CBR1 or CBR3
   Evidence: PMID 9862787, 8847485

117. MAR01133, EC 1.2.1.3
   20-COOH-LTB4 + 2 H+ + NADH => 20-oxo-LTB4 + H2O + NAD+  (mitochondria)
   Genes: ALDH3A2 or ALDH2 or ALDH1B1 or ALDH9A1 or ALDH7A1
   Evidence: PMID 9799565, 9862787, 11368003 Closed in the default model.

118. MAR01247
   20-COOH-LTB4 + CoA + FAD + H2O + NAD+ => 18-COOH-LTB4 + acetyl-CoA + FADH2 + H+ + NADH  (mitochondria)

119. MAR01249, EC 6.2.1.3
   20-COOH-LTB4 + ATP + CoA <=> 20-CoA-20-oxo-LTB4 + AMP + PPi  (mitochondria)
   Genes: ACSL4 or ACSBG1 or ACSL3 or ACSBG2 or SLC27A2 or ACSL1 or ACSL6 or ACSL5 or MEIKIN
   Evidence: PMID 9784915

120. MAR01253, EC 1.3.3.6
   20-CoA-20-oxo-LTB4 + O2 => (18E)-20-oxo-20-CoA-LTB4 + H2O2  (mitochondria)
   Genes: ACOX3 or ACOX1
   Evidence: PMID 12054595

121. MAR01255, EC 4.2.1.17
   (18E)-20-oxo-20-CoA-LTB4 + H2O => 20-CoA-20-oxo-18r-hydroxy-LTB4  (mitochondria)
   Genes: HADHA and EHHADH and ECHS1
   Evidence: PMID 12054595

122. MAR01257, EC 1.1.1.35, 1.1.1.211
   20-CoA-20-oxo-18r-hydroxy-LTB4 + NAD+ => 18,20-dioxo-20-CoA-LTB4 + H+ + NADH  (mitochondria)
   Genes: HSD17B10 and HADHA and HADH
   Evidence: PMID 12054595

123. MAR01259, EC 2.3.1.16, 1.1.1.211
   18,20-dioxo-20-CoA-LTB4 + CoA => 18-CoA-18-oxo-dinor-LTB4 + acetyl-CoA  (mitochondria)
   Genes: HADHA and HADHB and ACAA2
   Evidence: PMID 12054595

124. MAR01261, EC 3.1.2.2
   18-CoA-18-oxo-dinor-LTB4 + H2O => CoA + H+ + omega-carboxy-trinor-LTB4  (mitochondria)
   Genes: ACOT7 or ACOT2 or BAAT or ACOT4 or ACOT1 or ACOT6
   Evidence: PMID 11673457

125. MAR01246, EC 1.1.1.184
   20-COOH-10,11-dihydro-LTB4 + NADP+ => 20-COOH-LTB4 + H+ + NADPH  (peroxisome)
   Genes: DHRS4 or CBR1 or CBR3
   Evidence: PMID 9862787, 8847485 Closed in the default model.

126. MAR01251, EC 6.2.1.3
   20-COOH-LTB4 + ATP + CoA <=> 20-CoA-20-oxo-LTB4 + AMP + PPi  (peroxisome)
   Genes: ACSL4 or ACSBG1 or ACSL3 or ACSBG2 or SLC27A2 or ACSL1 or ACSL6 or ACSL5 or MEIKIN
   Evidence: PMID 9784915

127. MAR01254, EC 1.3.3.6
   20-CoA-20-oxo-LTB4 + O2 => (18E)-20-oxo-20-CoA-LTB4 + H2O2  (peroxisome)
   Genes: ACOX3 or ACOX1
   Evidence: PMID 12054595

128. MAR01256, EC 4.2.1.17
   (18E)-20-oxo-20-CoA-LTB4 + H2O => 20-CoA-20-oxo-18r-hydroxy-LTB4  (peroxisome)
   Genes: HADHA and EHHADH and ECI1 and ECI2
   Evidence: PMID 12054595

129. MAR01258, EC 1.1.1.35, 1.1.1.211
   20-CoA-20-oxo-18r-hydroxy-LTB4 + NAD+ => 18,20-dioxo-20-CoA-LTB4 + H+ + NADH  (peroxisome)
   Genes: ACAA1 and EHHADH and HSD17B4
   Evidence: PMID 12054595

130. MAR01260, EC 2.3.1.16
   18,20-dioxo-20-CoA-LTB4 + CoA => 18-CoA-18-oxo-dinor-LTB4 + acetyl-CoA  (peroxisome)
   Genes: ACAA1 and MYO5B
   Evidence: PMID 12054595

131. MAR01262, EC 3.1.2.2
   18-CoA-18-oxo-dinor-LTB4 + H2O => CoA + H+ + omega-carboxy-trinor-LTB4  (peroxisome)
   Genes: ACOT7 or ACOT2 or BAAT or ACOT4 or ACOT1 or ACOT6
   Evidence: PMID 11673457

132. MAR01250, EC 6.2.1.3
   20-COOH-LTB4 + ATP + CoA => 20-CoA-20-oxo-LTB4 + AMP + PPi  (endoplasmic reticulum)
   Genes: ACSL4 or ACSBG1 or ACSL3 or ACSBG2 or SLC27A2 or ACSL1 or ACSL6 or ACSL5 or MEIKIN
   Evidence: PMID 9784915 Closed in the default model.

133. MAR01263, EC 6.2.1.3
   10,11-dihydro-LTB4-CoA + AMP + PPi => 10,11-dihydro-LTB4 + ATP + CoA  (cytosol)
   Genes: ACSL4 or ACSBG1 or ACSL3 or ACSBG2 or SLC27A2 or ACSL1 or ACSL6 or ACSL5 or MEIKIN
   Evidence: PMID 9784915 Closed in the default model.

134. MAR01264, EC 6.2.1.3
   10,11-dihydro-LTB4-CoA + AMP + PPi => 10,11-dihydro-LTB4 + ATP + CoA  (mitochondria)
   Genes: ACSL4 or ACSBG1 or ACSL3 or ACSBG2 or SLC27A2 or ACSL1 or ACSL6 or ACSL5 or MEIKIN
   Evidence: PMID 9784915 Closed in the default model.

135. MAR01265, EC 6.2.1.3
   10,11-dihydro-LTB4-CoA + AMP + PPi => 10,11-dihydro-LTB4 + ATP + CoA  (endoplasmic reticulum)
   Genes: ACSL4 or ACSBG1 or ACSL3 or ACSBG2 or SLC27A2 or ACSL1 or ACSL6 or ACSL5 or MEIKIN
   Evidence: PMID 9784915 Closed in the default model.

136. MAR01235, EC 1.14.13.30
   10,11-dihydro-LTB4 + H+ + NADPH + O2 => 20-OH-10,11-dihydro-LTB4 + H2O + NADP+  (endoplasmic reticulum)
   Genes: CYP4F11 or CYP4F22 or CYP4F2 or CYP4F8 or CYP4F3
   Evidence: PMID 9862787, 8244977 Closed in the default model.

137. MAR01237, EC 1.14.13.30
   20-OH-10,11-dihydro-LTB4 + H+ + NADPH + O2 => 10,11-dihydro-20-dihydroxy-LTB4 + H2O + NADP+  (endoplasmic reticulum)
   Genes: CYP4F11 or CYP4F22 or CYP4F2 or CYP4F8 or CYP4F3
   Evidence: PMID 9862787, 8244977 Closed in the default model.

138. MAR01239, EC 1.14.13.30
   10,11-dihydro-20-dihydroxy-LTB4 + H+ + NADPH + O2 => 10,11-dihydro-20-trihydroxy-LTB4 + H2O + NADP+  (endoplasmic reticulum)
   Genes: CYP4F11 or CYP4F22 or CYP4F2 or CYP4F8 or CYP4F3
   Evidence: PMID 9862787, 8244977 Closed in the default model.

139. MAR01266, EC 6.2.1.3
   10,11-dihydro-LTB4-CoA + AMP + PPi => 10,11-dihydro-LTB4 + ATP + CoA  (peroxisome)
   Genes: ACSL4 or ACSBG1 or ACSL3 or ACSBG2 or SLC27A2 or ACSL1 or ACSL6 or ACSL5 or MEIKIN
   Evidence: PMID 9784915 Closed in the default model.

140. MAR01270, EC 1.3.3.6
   10,11-dihydro-LTB4-CoA + O2 => 5(S),12(R)-dihydroxy-eicosa-2,8-trans-6,14-cis-tetraenoyl-CoA + H2O2  (mitochondria)
   Genes: ACOX3 or ACOX1
   Evidence: PMID 11368003, 9862787

141. MAR01272, EC 4.2.1.17
   5(S),12(R)-dihydroxy-eicosa-2,8-trans-6,14-cis-tetraenoyl-CoA + H2O => 3(S),5(S),12(R)-trihydroxy-eicosa-8-trans-6,14-cis-trienoyl-CoA  (mitochondria)
   Genes: HADHA and EHHADH and ECHS1
   Evidence: PMID 11368003, 9862787

142. MAR01274, EC 1.1.1.35, 1.1.1.211
   3(S),5(S),12(R)-trihydroxy-eicosa-8-trans-6,14-cis-trienoyl-CoA + NAD+ => 3-oxo-5(S),12(R)-dihydroxy-eicosa-8-trans-6,14-cis-trienoyl-CoA + H+ + NADH  (mitochondria)
   Genes: HSD17B10 and HADHA and HADH
   Evidence: PMID 11368003, 9862787

143. MAR01276, EC 2.3.1.16, 1.1.1.211
   3-oxo-5(S),12(R)-dihydroxy-eicosa-8-trans-6,14-cis-trienoyl-CoA + CoA => 3(S),10(R)-OH-octadeca-6-trans-4,12-cis-trienoyl-CoA + acetyl-CoA  (mitochondria)
   Genes: HADHA and HADHB and ACAA2
   Evidence: PMID 9862787, 11368003

144. MAR01278, EC 3.1.2.2
   3(S),10(R)-OH-octadeca-6-trans-4,12-cis-trienoyl-CoA + H2O => 3(S),10(R)-OH-octadeca-6-trans-4,12-cis-trienoate + CoA + H+  (mitochondria)
   Genes: ACOT7 or ACOT2 or BAAT or ACOT4 or ACOT1 or ACOT6
   Evidence: PMID 11673457

145. MAR01271, EC 1.3.3.6
   10,11-dihydro-LTB4-CoA + O2 => 5(S),12(R)-dihydroxy-eicosa-2,8-trans-6,14-cis-tetraenoyl-CoA + H2O2  (peroxisome)
   Genes: ACOX3 or ACOX1
   Evidence: PMID 11368003, 9862787

146. MAR01273, EC 4.2.1.17
   5(S),12(R)-dihydroxy-eicosa-2,8-trans-6,14-cis-tetraenoyl-CoA + H2O => 3(S),5(S),12(R)-trihydroxy-eicosa-8-trans-6,14-cis-trienoyl-CoA  (peroxisome)
   Genes: HADHA and EHHADH and ECI1 and ECI2
   Evidence: PMID 11368003, 9862787

147. MAR01275, EC 1.1.1.35, 1.1.1.211
   3(S),5(S),12(R)-trihydroxy-eicosa-8-trans-6,14-cis-trienoyl-CoA + NAD+ => 3-oxo-5(S),12(R)-dihydroxy-eicosa-8-trans-6,14-cis-trienoyl-CoA + H+ + NADH  (peroxisome)
   Genes: ACAA1 and EHHADH and HSD17B4
   Evidence: PMID 11368003, 9862787

148. MAR01277, EC 2.3.1.16
   3-oxo-5(S),12(R)-dihydroxy-eicosa-8-trans-6,14-cis-trienoyl-CoA + CoA => 3(S),10(R)-OH-octadeca-6-trans-4,12-cis-trienoyl-CoA + acetyl-CoA  (peroxisome)
   Genes: ACAA1 and MYO5B
   Evidence: PMID 9862787, 11368003

149. MAR01279, EC 3.1.2.2
   3(S),10(R)-OH-octadeca-6-trans-4,12-cis-trienoyl-CoA + H2O => 3(S),10(R)-OH-octadeca-6-trans-4,12-cis-trienoate + CoA + H+  (peroxisome)
   Genes: ACOT7 or ACOT2 or BAAT or ACOT4 or ACOT1 or ACOT6
   Evidence: PMID 11673457

150. MAR01280, EC 1.1.1.184
   10,11-dihydro-12-epi-LTB4 + NADP+ => 10,11-dihydro-12-oxo-LTB4 + H+ + NADPH  (cytosol)
   Genes: DHRS4 or CBR1 or CBR3 Closed in the default model.

151. MAR01281, EC 1.1.1.184
   10,11-dihydro-12-epi-LTB4 + NADP+ => 10,11-dihydro-12-oxo-LTB4 + H+ + NADPH  (mitochondria)
   Genes: DHRS4 or CBR1 or CBR3 Closed in the default model.

152. MAR01285
   10,11-dihydro-12-epi-LTB4 => 10,11-dihydro-LTB4  (cytosol)
   Evidence: PMID 9862787, 8244977 Closed in the default model.

153. MAR01287, EC 1.14.13.34
   H+ + leukotriene E4 + NADPH + O2 => 20-hydroxy-LTE4 + H2O + NADP+  (peroxisome)
   Evidence: PMID 12054595

154. MAR01288, EC 1.1.1.1
   20-hydroxy-LTE4 + NAD+ => 20-oxo-LTE4 + H+ + NADH  (peroxisome)
   Genes: ADHFE1 or ADH6 or ADH1A or ADH7 or ADH1B or ADH5 or ADH4 or ADH1C
   Evidence: PMID 12054595

155. MAR01289, EC 1.2.1.3
   20-oxo-LTE4 + H2O + NAD+ => 20-COOH-LTE4 + 2 H+ + NADH  (peroxisome)
   Genes: ALDH3A2 or ALDH2 or ALDH1B1 or ALDH9A1 or ALDH7A1
   Evidence: PMID 12054595

156. MAR01290, EC 6.2.1.3
   20-COOH-LTE4-CoA + AMP + PPi <=> 20-COOH-LTE4 + ATP + CoA  (peroxisome)
   Genes: ACSL4 or ACSBG1 or ACSL3 or ACSBG2 or SLC27A2 or ACSL1 or ACSL6 or ACSL5 or MEIKIN
   Evidence: PMID 9784915

157. MAR01291, EC 1.3.3.6
   20-COOH-LTE4-CoA + O2 => (18E)-20-oxo-20-CoA-LTE4 + H2O2  (peroxisome)
   Genes: ACOX3 or ACOX1
   Evidence: PMID 12054595

158. MAR01292, EC 4.2.1.17
   (18E)-20-oxo-20-CoA-LTE4 + H2O => 18(R)-hydroxy-20-oxo-20-CoA-LTE4  (peroxisome)
   Genes: HADHA and EHHADH and ECI1 and ECI2
   Evidence: PMID 12054595

159. MAR01293, EC 1.1.1.35, 1.1.1.211
   18(R)-hydroxy-20-oxo-20-CoA-LTE4 + NAD+ => 20-COOH-18-oxo-LTE4-CoA + H+ + NADH  (peroxisome)
   Genes: ACAA1 and EHHADH and HSD17B4
   Evidence: PMID 12054595, 12054595

160. MAR01294, EC 2.3.1.16
   20-COOH-18-oxo-LTE4-CoA + CoA => acetyl-CoA + omega-COOH-dinor-LTE4-CoA  (peroxisome)
   Genes: ACAA1 and MYO5B
   Evidence: PMID 12054595

161. MAR01295, EC 3.1.2.2
   18-COOH-LTE4 + CoA + H+ <=> H2O + omega-COOH-dinor-LTE4-CoA  (peroxisome)
   Genes: ACOT7 or ACOT2 or BAAT or ACOT4 or ACOT1 or ACOT6
   Evidence: PMID 11673457

162. MAR01296, EC 1.3.3.6
   O2 + omega-COOH-dinor-LTE4-CoA => 18-COOH-(16E)-dinor-LTE5-CoA + H2O2  (peroxisome)
   Genes: ACAA1 or ACOX3 or ACOX1 or ACOX2
   Evidence: PMID 12054595

163. MAR01297, EC 1.3.1.34
   18-COOH-(15E)-dinor-LTE4-CoA + NADP+ <=> 18-COOH-(16E)-dinor-LTE5-CoA + H+ + NADPH  (peroxisome)
   Genes: DECR1 or DECR2
   Evidence: PMID 12054595

164. MAR01298, EC 5.3.3.8
   16e-18-oxo-18-CoA-dinor-LTE4 <=> 18-COOH-(15E)-dinor-LTE4-CoA  (peroxisome)
   Genes: HADHA and EHHADH and ECI1 and ECI2
   Evidence: PMID 12054595

165. MAR01299, EC 4.2.1.17
   16e-18-oxo-18-CoA-dinor-LTE4 + H2O => 16(S)-hydroxy-18-oxo-18-CoA-LTE4  (peroxisome)
   Genes: HADHA and EHHADH and ECI1 and ECI2
   Evidence: PMID 12054595

166. MAR01300, EC 1.1.1.35, 1.1.1.211
   16(S)-hydroxy-18-oxo-18-CoA-LTE4 + NAD+ => 16,18-oxo-18-CoA-dinor-LTE4 + H+ + NADH  (peroxisome)
   Genes: ACAA1 and EHHADH and HSD17B4
   Evidence: PMID 12054595, 12054595

167. MAR01301, EC 2.3.1.16
   16e-18-oxo-18-CoA-dinor-LTE4 + CoA + H2O => acetyl-CoA + 5 H+ + omega-COOH-tetranor-LTE3-CoA  (peroxisome)
   Genes: ACAA1 and MYO5B

168. MAR01303, EC 1.3.3.6
   3 H+ + O2 + omega-COOH-tetranor-LTE3-CoA => (13E)-tetranor-16-oxo-16-CoA-LTE4 + H2O2  (peroxisome)
   Genes: ACOX3 or ACOX1

169. MAR01304, EC 3.1.2.2
   (13E)-tetranor-16-oxo-16-CoA-LTE4 + H2O => (13E)-tetranor-16-carboxy-LTE4 + CoA + H+  (peroxisome)
   Genes: ACOT7 or ACOT2 or BAAT or ACOT4 or ACOT1 or ACOT6
   Evidence: PMID 11673457

Subsystem: Leukotriene metabolism